2702.439 (emmamglass/bacterialvaginosis_interactions): Metabolism of xenobiotics by cytochrome P450
Organism: Gardnerella vaginalis
20 reactions and 2 genes.
The model file names no subsystems; reactions are grouped by the subsystem or pathway that their identifiers have in BiGG, VMH, KEGG or MetaCyc, so a group may be only a fragment of its pathway.
Identifiers like gvg:HMPREF0421_20841 are KEGG genes, often of other species, which seem to stand in for this genome's matching genes.

1. Trichloroethanol:NAD+ oxidoreductase (rxn32682_c), EC 1.1.1.1
   Chloral hydrate + NADH + H+ <=> Trichloroethanol + H2O + NAD  (cytosol)
   Genes: gvg:HMPREF0421_20841

2. glutathione-S-transferase (rxn16246_c), EC 2.5.1.18
   2,3-Epoxyaflatoxin B1 + GSH <=> Aflatoxin B1exo-8,9-epoxide-GSH  (cytosol)
   Genes: abs:AZOBR_p1130155

3. 1,1-Dichloroethylene-Epoxide:Glutathione S-(Chloroepoxyethyl)Transferase [2-(S-Glutathionyl)Acetyl-Chloride-Forming] (rxn04895_c), EC 2.5.1.18
   2,2-Dichlorooxirane + GSH <=> 2-(S-Glutathionyl)acetyl chloride + H+ + Cl-  (cytosol)
   Genes: abs:AZOBR_p1130155

4. Trichloroethene:Glutathione S-(1,2-Dichlorovinyl)Transferase (rxn04903_c), EC 2.5.1.18
   TCE + GSH <=> DCVG + H+ + Cl-  (cytosol)
   Genes: abs:AZOBR_p1130155

5. 2-(S-Glutathionyl)Acetyl-Chloride:Glutathione 2-(S-Glutathionyl)Acetyltransferase (rxn07181_c), EC 2.5.1.18
   GSH + 2-(S-Glutathionyl)acetyl chloride <=> 2-(S-Glutathionyl)acetyl glutathione + H+ + Cl-  (cytosol)
   Genes: abs:AZOBR_p1130155

6. Chloroacetyl-Chloride:Glutathione S-Chloroacetyltransferase (rxn04896_c), EC 2.5.1.18
   Chloroacetyl chloride + GSH <=> S-(2-Chloroacetyl)glutathione + H+ + Cl-  (cytosol)
   Genes: abs:AZOBR_p1130155

7. 1-Nitro-5-Hydroxy-6-Glutathionyl-5,6-Dihydronaphthalene Glutathione-Lyase (Epoxide-Forming) (rxn04832_c), EC 2.5.1.18
   1-Nitronaphthalene-5,6-oxide + GSH <=> 1-Nitro-5-hydroxy-6-glutathionyl-5,6-dihydronaphthalene  (cytosol)
   Genes: abs:AZOBR_p1130155

8. 1-Nitro-7-Hydroxy-8-Glutathionyl-7,8-Dihydronaphthalene Glutathione-Lyase (Epoxide-Forming) (rxn04830_c), EC 2.5.1.18
   1-Nitronaphthalene-7,8-oxide + GSH <=> 1-Nitro-7-hydroxy-8-glutathionyl-7,8-dihydronaphthalene  (cytosol)
   Genes: abs:AZOBR_p1130155

9. 2,3-Dihydro-2-S-Glutathionyl-3-Hydroxy Bromobenzene Glutathione-Lyase (Epoxide-Forming) (rxn04873_c), EC 2.5.1.18
   Bromobenzene-2,3-oxide + GSH <=> 2,3-Dihydro-2-S-glutathionyl-3-hydroxy bromobenzene  (cytosol)
   Genes: abs:AZOBR_p1130155

10. 7,8-dihydro-7-hydroxy-8-S-glutathionyl-benzo[a]pyrene hydrolase (rxn15652_c), EC 2.5.1.18
   Benzo[a]pyrene-cis-7,8-dihydrodiol + GSH <=> 7,8-Dihydro-7-hydroxy-8-S-glutathionyl-benzo[a]pyrene + H2O  (cytosol)
   Genes: abs:AZOBR_p1130155

11. (1S)-Hydroxy-(2S)-Glutathionyl-1,2-Dihydronaphthalene Glutathione-Lyase (Epoxide-Forming) (rxn04811_c), EC 2.5.1.18
   (1S,2R)-Naphthalene epoxide + GSH <=> (1S)-Hydroxy-(2S)-glutathionyl-1,2-dihydronaphthalene  (cytosol)
   Genes: abs:AZOBR_p1130155

12. S-(2,2-Dichloro-1-Hydroxy)Ethyl-Glutathione 2,2-Dichloroacetaldehyde-Lyase (Glutathione-Forming) (rxn04894_c), EC 2.5.1.18
   2,2-Dichloroacetaldehyde + GSH <=> S-(2,2-Dichloro-1-hydroxy)ethyl glutathione  (cytosol)
   Genes: abs:AZOBR_p1130155

13. 4,5-Dihydro-4-Hydroxy-5-S-Glutathionyl-Benzo[A]Pyrene Glutathione-Lyase (Epoxide-Forming) (rxn04886_c), EC 2.5.1.18
   Benzo[a]pyrene-4,5-oxide + GSH <=> 4,5-Dihydro-4-hydroxy-5-S-glutathionyl-benzo[a]pyrene  (cytosol)
   Genes: abs:AZOBR_p1130155

14. 2-Bromoacetaldehyde:Glutathione S-(Formylmethyl)Transferase (rxn31883_c), EC 2.5.1.18
   2-Bromoacetaldehyde + GSH <=> HBr + S-(Formylmethyl)glutathione + H+  (cytosol)
   Genes: abs:AZOBR_p1130155

15. 1,2-Dibromoethane:Glutathione Ethylenetransferase (rxn32152_c), EC 2.5.1.18
   1,2-Dibromoethane + GSH <=> Glutathione episulfonium ion + H+ + 2 HBr  (cytosol)
   Genes: abs:AZOBR_p1130155

16. (1R)-Glutathionyl-(2R)-Hydroxy-1,2-Dihydronaphthalene Glutathione-Lyase (Epoxide-Forming) (rxn04810_c), EC 2.5.1.18
   GSH + (1S,2R)-Naphthalene epoxide <=> (1R)-Glutathionyl-(2R)-hydroxy-1,2-dihydronaphthalene  (cytosol)
   Genes: abs:AZOBR_p1130155

17. 3,4-Dihydro-3-Hydroxy-4-S-Glutathionyl Bromobenzene Glutathione-Lyase (Epoxide-Forming) (rxn04872_c), EC 2.5.1.18
   Bromobenzene-3,4-oxide + GSH <=> 3,4-Dihydro-3-hydroxy-4-S-glutathionyl bromobenzene  (cytosol)
   Genes: abs:AZOBR_p1130155

18. 1-Nitro-5-Glutathionyl-6-Hydroxy-5,6-Dihydronaphthalene Glutathione-Lyase (Epoxide-Forming) (rxn04833_c), EC 2.5.1.18
   GSH + 1-Nitronaphthalene-5,6-oxide <=> 1-Nitro-5-glutathionyl-6-hydroxy-5,6-dihydronaphthalene  (cytosol)
   Genes: abs:AZOBR_p1130155

19. (1R)-Hydroxy-(2R)-Glutathionyl-1,2-Dihydronaphthalene Glutathione-Lyase (Epoxide-Forming) (rxn04809_c), EC 2.5.1.18
   (1R,2S)-Naphthalene epoxide + GSH <=> (1R)-Hydroxy-(2R)-glutathionyl-1,2-dihydronaphthalene  (cytosol)
   Genes: abs:AZOBR_p1130155

20. 1-Nitro-7-Glutathionyl-8-Hydroxy-7,8-Dihydronaphthalene Glutathione-Lyase (Epoxide-Forming) (rxn04831_c), EC 2.5.1.18
   GSH + 1-Nitronaphthalene-7,8-oxide <=> 1-Nitro-7-glutathionyl-8-hydroxy-7,8-dihydronaphthalene  (cytosol)
   Genes: abs:AZOBR_p1130155

Genes: gvg:HMPREF0421_20841, abs:AZOBR_p1130155